One subsystem of target_model_Cluster03_t1pks_t3pks_nrps (kaist-sbml/gem), a genome-scale metabolic model of an organism or community that the file does not name: 7 reactions and 6 genes.

reaction | equation | compartment | EC | gene rule | PMID
S-aminomethyldihydrolipoylprotein:(6S)-tetrahydrofolate aminomethyltransferase (ammonia-forming) | Ammonium + 5,10-Methylenetetrahydrofolate + dihydrolipoylprotein <=> S(8)-aminomethyldihydrolipoylprotein + 5,6,7,8-Tetrahydrofolate | cytoplasm | - | SVEN_RS19510 | -
aminoacetone:oxygen oxidoreductase(deaminating) | Ammonium + Hydrogen peroxide + methylglyoxal <=> ammonioacetone + O2 + H2O | cytoplasm | - | SVEN_RS29280 | -
Ectoine hydro-lyase | Ectoine + H2O <=> N(gamma)-Acetyldiaminobutyrate | cytoplasm | - | SVEN_RS01085 | -
acetyl-CoA:L-2,4-diaminobutanoate N4-acetyltransferase | N(gamma)-Acetyldiaminobutyrate + CoA + H+ <=> Acetyl-CoA + L-2,4-diazaniumylbutyrate | cytoplasm | - | SVEN_RS01075 | -
rxn12191 | NADPH + H+ + Betaine aldehyde <=> NADP+ + Choline | cytoplasm | - | SVEN_RS09820 | -
choline dehydrogenase | Betaine aldehyde + NADH + H+ <=> Choline + NAD+ | cytoplasm | - | SVEN_RS09820 | -
glycine:oxygen oxidoreductase (deaminating); | O2 + Glycine + H2O <=> Ammonium + Glyoxylate + Hydrogen peroxide | cytoplasm | - | SVEN_RS35350 | -

Genes: SVEN_RS19510, SVEN_RS29280, SVEN_RS01075, SVEN_RS01085, SVEN_RS09820, SVEN_RS35350

Subsystem: Glycine, serine and threonine metabolism